A KEGG organism pathway
Organism: Acidovorax carolinensis NA3 (Prokaryotes > Bacteria > Betaproteobacteria > Acidovorax)
The steps and any description are KEGG's general ones. This genome's genes are matched to them by orthology.

Reactions
Succinate + Quinone => Fumarate + Hydroquinone. Quinone + Succinate <=> Hydroquinone + Fumarate (R02164, EC 1.3.5.1). Catalysed by succinate dehydrogenase flavoprotein subunit: CBP34_06075; succinate dehydrogenase iron-sulfur subunit: sdhB (CBP34_06070); succinate dehydrogenase cytochrome b subunit: CBP34_06085; succinate dehydrogenase membrane anchor subunit: CBP34_06080.
Ubiquinone + NADH + H+ => Ubiquinol + NAD+. Ubiquinone + NADH + H+ + 4 H+ <=> Ubiquinol + NAD+ + 4 H+ (R11945, EC 7.1.1.2). Catalysed by NADH-quinone oxidoreductase subunit A: CBP34_13920; NADH-quinone oxidoreductase subunit B: CBP34_13915; NADH-quinone oxidoreductase subunit C: CBP34_13910; NADH-quinone oxidoreductase subunit D: CBP34_13905; NADH-quinone oxidoreductase subunit E: CBP34_13900; NADH-quinone oxidoreductase subunit F: CBP34_13895; NADH-quinone oxidoreductase subunit G: CBP34_13890; NADH-quinone oxidoreductase subunit H: CBP34_13885; NADH-quinone oxidoreductase subunit I: CBP34_13880; NADH-quinone oxidoreductase subunit J: CBP34_13875; NADH-quinone oxidoreductase subunit K: CBP34_13870; NADH-quinone oxidoreductase subunit L: CBP34_13865; NADH-quinone oxidoreductase subunit M: CBP34_13860; NADH-quinone oxidoreductase subunit N: CBP34_13855.

Other genes on the map
CBP34_15915: ubiquinol-cytochrome c reductase iron-sulfur subunit [K00411; EC 7.1.1.8]
CBP34_15910: cytochrome b [K00412]
CBP34_15905: cytochrome c1 [K00413]
CBP34_03950: protoheme IX farnesyltransferase [K02257; EC 2.5.1.141]
CBP34_02215: cytochrome o ubiquinol oxidase subunit IV [K02300]
CBP34_16440: hypothetical protein [K02277; EC 7.1.1.9]
CBP34_03925: cytochrome c oxidase subunit 3 [K02276; EC 7.1.1.9]
CBP34_03910: cytochrome c oxidase subunit I [K02274; EC 7.1.1.9]
CBP34_03905: cytochrome c oxidase subunit II [K02275; EC 7.1.1.9]
CBP34_03915: cytochrome c oxidase assembly protein [K02258]
CBP34_07515: cytochrome-c oxidase, cbb3-type subunit I [K00404; EC 7.1.1.9]
CBP34_07520: cytochrome-c oxidase, cbb3-type subunit II [K00405]
CBP34_07525: CcoQ/FixQ family Cbb3-type cytochrome c oxidase assembly chaperone [K00407]
CBP34_07530: cytochrome-c oxidase, cbb3-type subunit III [K00406]
CBP34_02220: cytochrome o ubiquinol oxidase subunit III [K02299]
CBP34_02225: cytochrome o ubiquinol oxidase subunit I [K02298; EC 7.1.1.3]
CBP34_02230: ubiquinol oxidase subunit II [K02297; EC 7.1.1.3]
CBP34_03410: cytochrome C [K08738]
CBP34_07445: cytochrome C' [K08738]
CBP34_14090: cytochrome C [K08738]
CBP34_15760: hypothetical protein [K08738]
CBP34_01500: F0F1 ATP synthase subunit alpha [K02111; EC 7.1.2.2, 7.2.2.1]
CBP34_01510: F0F1 ATP synthase subunit beta [K02112; EC 7.1.2.2, 7.2.2.1]
CBP34_01505: F0F1 ATP synthase subunit gamma [K02115]
CBP34_01495: F0F1 ATP synthase subunit delta [K02113]
CBP34_01515: F0F1 ATP synthase subunit epsilon [K02114]
CBP34_01480: F0F1 ATP synthase subunit A [K02108]
CBP34_01490: F0F1 ATP synthase subunit B [K02109]
CBP34_01485: F0F1 ATP synthase subunit C [K02110]
CBP34_12510: inorganic pyrophosphatase [K01507; EC 3.6.1.1]
CBP34_12760: polyphosphate kinase 1 [K00937; EC 2.7.4.1]
CBP34_07015: polyphosphate kinase 2 [K22468; EC 2.7.4.34]
CBP34_16435: polyphosphate kinase 2 [K22468; EC 2.7.4.34]

Compounds on the reference map, across all species
H2O; ATP; NAD+; NADH; Oxygen; ADP; Orthophosphate; Diphosphate; Succinate; H+; Fumarate; Triphosphate

Name of this pathway: Oxidative phosphorylation - Acidovorax carolinensis NA3
KEGG pathway acin00190
Class: Metabolism > Energy metabolism

Modules complete in this genome
Cytochrome c oxidase, cbb3-type (M00156)
NADH:quinone oxidoreductase, prokaryotes (M00144)
Succinate dehydrogenase, prokaryotes (M00149)
Cytochrome bc1 complex respiratory unit (M00151)
Cytochrome c oxidase, prokaryotes (M00155)
Cytochrome o ubiquinol oxidase (M00417)
F-type ATPase, prokaryotes and chloroplasts (M00157)
